Arginine and proline metabolism in an organism or community that the file does not name
Subsystem of iCTH741 (maranasgroup/iCTH669), a genome-scale metabolic model of an organism or community that the file does not name. It holds 23 reactions and 28 genes.
The model file names no subsystems; reactions are grouped by the subsystem or pathway that their identifiers have in BiGG, VMH, KEGG or MetaCyc, so a group may be only a fragment of its pathway.

reaction | equation | compartment | EC | gene rule | PMID
Acetylornithine transaminase | N Acetylornithine c + 2 Oxoglutarate c <-> 2 Acetamido 5 oxopentanoate c + L Glutamate c | cytosol | 2.6.1.11 | CLO1313_RS12990_CDS_1 [CLO1313_RS12990] | -
N-acetyl-g-glutamyl-phosphate reductase | 2 Acetamido 5 oxopentanoate c + NADP_c + Phosphate_c <-> n acetylglutamyl phosphate c + H plus c + NADPH_c | cytosol | 1.2.1.38 | CLO1313_RS12975_CDS_1 [CLO1313_RS12975] | -
Proline oxidase  NAD | 1 Pyrroline 5 carboxylate c + 2 H plus c + NADH_c -> NAD_c + L Proline c | cytosol | 1.5.1.2 | CLO1313_RS07825_CDS_1 [CLO1313_RS07825] | -
N4 AcetylaminobutanalNAD oxidoreductase | H2O_c + N4 Acetylaminobutanal c + NAD_c <-> 4 Acetamidobutanoate c + 2 H plus c + NADH_c | cytosol | 1.2.1.3 | CLO1313_RS14795_CDS_1 [CLO1313_RS14795] | -
Pyrroline-5-carboxylate reductase | 1 Pyrroline 5 carboxylate c + 2 H plus c + NADPH_c -> NADP_c + L Proline c | cytosol | 1.5.1.2 | CLO1313_RS07825_CDS_1 [CLO1313_RS07825] | -
Ornithine carbamoyltransferase | Carbamoylphosphate_c + Ornithine_c <-> Citrulline_c + H plus c + Phosphate_c | cytosol | 2.1.3.3 | CLO1313_RS13005_CDS_1 [CLO1313_RS13005] | -
Argininosuccinate synthase | L Aspartate c + ATP_c + Citrulline_c <-> AMP_c + L Argininosuccinate c + 2 H plus c + PPi_c | cytosol | 6.3.4.5 | CLO1313_RS10405_CDS_1 [CLO1313_RS10405] | -
Argininosuccinate lyase | L Argininosuccinate c <-> L Arginine c + Fumarate_c | cytosol | 4.3.2.1 | CLO1313_RS10410_CDS_1 [CLO1313_RS10410] | -
Glutamate-5-semialdehyde dehydrogenase | L Glutamyl 5 phosphate c + H plus c + NADPH_c -> L Glutamate5 semialdehyde c + NADP_c + Phosphate_c | cytosol | 1.2.1.41 | CLO1313_RS09950_CDS_1 [CLO1313_RS09950] | -
L-glutamate 5-semialdehyde dehydratase (spontaneous) | L Glutamate5 semialdehyde c <-> 1 Pyrroline 5 carboxylate c + H2O_c + H plus c | cytosol | - | - | -
Carbamoyl-phosphate synthase (glutamine-hydrolysing) | 2 ATP_c + CO2_c + L Glutamine c + 2 H2O_c -> 2 ADP_c + Carbamoylphosphate_c + L Glutamate c + 3 H plus c + Phosphate_c | cytosol | 6.3.5.5 | CLO1313_RS13000_CDS_1 [CLO1313_RS13000] or CLO1313_RS12995_CDS_1 [CLO1313_RS12995] or CLO1313_RS06440_CDS_1 [CLO1313_RS06440] or CLO1313_RS06435_CDS_1 [CLO1313_RS06435] | -
Glutamate 5-kinase | ATP_c + L Glutamate c -> ADP_c + L Glutamyl 5 phosphate c | cytosol | 2.7.2.11 | CLO1313_RS12350_CDS_1 [CLO1313_RS12350] | -
N-acetylglutamate synthase | Acetyl CoA c + L Glutamate c -> N Acetyl L glutamate c + CoA_c + H plus c | cytosol | 2.3.1.1 | CLO1313_RS10900_CDS_1 [CLO1313_RS10900] | -
Acetylglutamate kinase | N Acetyl L glutamate c + ATP_c -> n acetylglutamyl phosphate c + ADP_c | cytosol | 2.7.2.8 | CLO1313_RS12980_CDS_1 [CLO1313_RS12980] | -
Adenosylmethionine decarboxylase | S Adenosyl L methionine c + H plus c -> S Adenosylmethioninamine c + CO2_c | cytosol | 4.1.1.50 | CLO1313_RS07620_CDS_1 [CLO1313_RS07620] | -
Spermidine synthase | S Adenosylmethioninamine c + Putrescine_c -> 5 Methylthioadenosine c + H plus c + Spermidine_c | cytosol | 2.5.1.16 | CLO1313_RS07720_CDS_1 [CLO1313_RS07720] | -
5  methylthioadenosine phosphorylase | 5 Methylthioadenosine c + Phosphate_c <-> methylthioribose 1 phosphate c + Adenine_c | cytosol | 2.4.2.28 | CLO1313_RS08105_CDS_1 [CLO1313_RS08105] | -
5-methylthioribose-1-phosphate isomerase | methylthioribose 1 phosphate c <-> methylthioribulose 1 phosphate c | cytosol | 5.3.1.23 | CLO1313_RS08110_CDS_1 [CLO1313_RS08110] | -
Ornithine Decarboxylase | H plus c + Ornithine_c -> CO2_c + Putrescine_c | cytosol | 4.1.1.17 | GenBank_Orn/Lys/Arg_decarboxylase_major_region_1918 or GenBank_Orn/Lys/Arg_decarboxylase_major_region_2108 | -
Aminopropylcadaverine synthase | Cadaverine_c + S Adenosylmethioninamine c -> 5 Methylthioadenosine c + H plus c + N-3-aminopropyl-1,5-diaminopentane | cytosol | 2.5.1.16 | CLO1313_RS07720_CDS_1 [CLO1313_RS07720] | -
L erythro 4 Hydroxyglutamate2 oxoglutarate aminotransferase | 4 Hydroxy L glutamate c + 2 Oxoglutarate c <-> 4 Hydroxy 2 oxoglutarate c + L Glutamate c | cytosol | 2.6.1.1, 2.6.1.23 | CLO1313_RS07420_CDS_1 [CLO1313_RS07420] or CLO1313_RS09395_CDS_1 [CLO1313_RS09395] or CLO1313_RS01930_CDS_1 [CLO1313_RS01930] or CLO1313_RS08370_CDS_1 [CLO1313_RS08370] | -
D-4-Hydroxy-2-oxoglutarate glyoxylate-lyase | 4 Hydroxy 2 oxoglutarate c <-> Glyoxalate_c + Pyruvate_c | cytosol | 4.1.1.3, 4.1.2.14, 4.1.3.16 | CLO1313_RS07685_CDS_1 [CLO1313_RS07685] or CLO1313_RS08660_CDS_1 [CLO1313_RS08660] | -
Agmatinase | Agmatine_c + H2O_c -> Putrescine_c + Urea_c | cytosol | 3.5.3.11 | CLO1313_RS07715_CDS_1 [CLO1313_RS07715] | -

Genes: CLO1313_RS12350_CDS_1, CLO1313_RS10900_CDS_1, CLO1313_RS07685_CDS_1, CLO1313_RS08660_CDS_1, CLO1313_RS13000_CDS_1, CLO1313_RS12995_CDS_1, CLO1313_RS06440_CDS_1, CLO1313_RS06435_CDS_1, CLO1313_RS10410_CDS_1, CLO1313_RS07715_CDS_1, CLO1313_RS07825_CDS_1, CLO1313_RS13005_CDS_1, CLO1313_RS08105_CDS_1, CLO1313_RS07720_CDS_1, CLO1313_RS10405_CDS_1, CLO1313_RS12990_CDS_1, CLO1313_RS12980_CDS_1, CLO1313_RS09950_CDS_1, CLO1313_RS12975_CDS_1, CLO1313_RS08110_CDS_1, CLO1313_RS14795_CDS_1, CLO1313_RS07420_CDS_1, CLO1313_RS09395_CDS_1, CLO1313_RS01930_CDS_1, CLO1313_RS08370_CDS_1, CLO1313_RS07620_CDS_1, GenBank_Orn/Lys/Arg_decarboxylase_major_region_1918, GenBank_Orn/Lys/Arg_decarboxylase_major_region_2108